Pathway: Cobalamin transport and metabolism - Corynebacterium pseudotuberculosis 42/02-A
KEGG pathway cos04980
Organism: Corynebacterium pseudotuberculosis 42/02-A (Prokaryotes > Bacteria > Actinomycetota > Corynebacterium)
Genes are placed on KEGG's reference pathway by orthology. The organism may not use every step.
Class: Organismal Systems > Digestive system

[Interactions and regulation (reference wiring, genes placed by orthology)]
  yvqK activates Cob(II)alamin by binding.
  Cobamide coenzyme activates sbm/mutA.
  Cobamide coenzyme binds Cp4202_1055 [MMAA].
  Cp4202_1055 [MMAA] binds sbm/mutA.

[Genes]
  yvqK (Cp4202_1685): Cob(I)yrinic acid a,c-diamide adenosyltransferase [K00798; EC 2.5.1.17]
  Cp4202_1055: Arginine/ornithine transport system ATPase [K07588; EC 3.6.5.-]
  sbm (Cp4202_1056): Methylmalonyl-CoA mutase large subunit [K01847; EC 5.4.99.2]
  mutA (Cp4202_1057): Methylmalonyl-CoA mutase small subunit [K01847; EC 5.4.99.2]
  metH (Cp4202_1039): Methionine synthase [K00548; EC 2.1.1.13]
